One subsystem of 1262700.0 (lanl/friendlyNets), a genome-scale metabolic model of Anaerotruncus sp. CAG:528: 11 reactions and 8 genes.
The model file names no subsystems; reactions are grouped by the subsystem or pathway that their identifiers have in BiGG, VMH, KEGG or MetaCyc, so a group may be only a fragment of its pathway.

1. acetyl-CoA:3-methyl-2-oxobutanoate C-acetyltransferase (thioester-hydrolysing, carboxymethyl-forming), EC 2.3.3.13, 4.1.3.12
   H2O + Acetyl-CoA + 3-Methyl-2-oxobutanoate => 2-Isopropylmalate + CoA + H+  (cytosol)
   Genes: CDA12886.1

2. 2-Isopropylmalate hydro-lyase, EC 4.2.1.33
   2-Isopropylmalate <=> H2O + 2-Isopropylmaleate  (cytosol)
   Genes: (CDA12276.1 and CDA12275.1) or CDA12276.1 or CDA12275.1

3. 3-Isopropylmalate hydro-lyase, EC 4.2.1.33
   3-Isopropylmalate <=> 2-Isopropylmaleate + H2O  (cytosol)
   Genes: (CDA12276.1 and CDA12275.1) or CDA12276.1 or CDA12275.1

4. (R)-2,3-Dihydroxy-3-methylpentanoate:NADP+ oxidoreductase (isomerizing), EC 1.1.1.86
   2,3-Dihydroxy-3-methylvalerate + NADP <=> (R)-3-Hydroxy-3-methyl-2-oxopentanoate + NADPH + H+  (cytosol)
   Genes: CDA11919.1

5. 3-Isopropylmalate:NAD+ oxidoreductase, EC 1.1.1.85
   NAD + 3-Isopropylmalate <=> 2-isopropyl-3-oxosuccinate + NADH + H+  (cytosol)
   Genes: CDA12887.1

6. 2-Oxo-4-methyl-3-carboxypentanoate decarboxylation
   H+ + 2-isopropyl-3-oxosuccinate => CO2 + 4MOP  (cytosol)

7. (R)-2,3-Dihydroxy-3-methylpentanoate hydro-lyase, EC 4.2.1.9
   2,3-Dihydroxy-3-methylvalerate => H2O + 3MOP  (cytosol)
   Genes: CDA12024.1

8. (2R,3S)-3-methylmalate:NAD+ oxidoreductase, EC 1.1.1.85
   NADH + CO2 + 2-Oxobutyrate <=> D-erythro-3-Methylmalate + NAD  (cytosol)
   Genes: CDA12887.1

9. (R)-2,3-Dihydroxy-3-methylbutanoate:NADP+ oxidoreductase (isomerizing), EC 1.1.1.86
   NADP + 2,3-Dihydroxy-isovalerate <=> 2-Oxo-3-hydroxyisovalerate + NADPH + H+  (cytosol)
   Genes: CDA11919.1

10. pyruvate:2-oxobutanoate acetaldehydetransferase (decarboxylating), EC 2.2.1.6
   Pyruvate + H+ + 2-Oxobutyrate => 2-Aceto-2-hydroxybutanoate + CO2  (cytosol)
   Genes: CDA12274.1 or CDA12273.1

11. (S)-2-Aceto-2-hydroxybutanoate:NADP+ oxidoreductase (isomerizing), EC 1.1.1.86, 5.4.99.3
   2-Aceto-2-hydroxybutanoate => (R)-3-Hydroxy-3-methyl-2-oxopentanoate  (cytosol)

Subsystem: Valine, leucine and isoleucine biosynthesis